A KEGG organism pathway
Organism: Formica exsecta (narrow-headed ant) (Eukaryotes > Animals > Insects > Hymenoptera)
Genes are placed on KEGG's reference pathway by orthology. The organism may not use every step.

Reactions:
  6-Hydroxyhexanoic acid => Adipate semialdehyde. 6-Hydroxyhexanoic acid + NADP+ <=> Adipate semialdehyde + NADPH + H+ (R05231, EC 1.1.1.2). Catalysed by alcohol dehydrogenase (NADP+): 115245264, 115245273, 115245278.
  1-Hydroxymethylnaphthalene => 1-Naphthaldehyde. 1-Hydroxymethylnaphthalene + NAD+ <=> 1-Naphthaldehyde + NADH + H+ (R06917, EC 1.1.1.1). Catalysed by S-(hydroxymethyl)glutathione dehydrogenase / alcohol dehydrogenase: Fdh (115237636).
  (2-Naphthyl)methanol => 2-Naphthaldehyde. (2-Naphthyl)methanol + NAD+ <=> 2-Naphthaldehyde + NADH + H+ (R06927, EC 1.1.1.1). Catalysed by S-(hydroxymethyl)glutathione dehydrogenase / alcohol dehydrogenase: Fdh.

This pathway is Degradation of aromatic compounds - Formica exsecta (narrow-headed ant).
KEGG pathway fex01220
Class: Pathway map

Microorganisms are known to be capable of degrading diverse chemical substances including man-made chemicals in the environment that are mostly aromatic compounds. This diagram illustrates combination patterns of reaction modules for biodegradation of aromatic compounds, consisting of three main types of ring dihydroxylation modules, followed by meta- or ortho-cleavage modules, together with an optional preprocessing module for converting methyl group to carboxyl group on the aromatic ring.
